Escherichia coli str. K-12 substr. MG1655 (brsynth/rpExtractSink): metacyc:pentose phosphate pathway (oxidative branch) I
Organism: Escherichia coli K-12
3 reactions and 3 genes.
The model file names no subsystems; reactions are grouped by the subsystem or pathway that their identifiers have in BiGG, VMH, KEGG or MetaCyc, so a group may be only a fragment of its pathway.

reaction | equation | compartment | EC | gene rule | PMID
R2579B3B7 | D-glucopyranose 6-phosphate + NADP(+) <=> H(+) + 6-phospho-D-glucono-1,5-lactone + NADPH | cytoplasm | 1.1.1.363, 1.1.1.49 | G6PD_ECOLI | -
R3BABACC5 | H2O + 6-phospho-D-glucono-1,5-lactone => H(+) + 6-phospho-D-gluconate | cytoplasm | 3.1.1.31 | 6PGL_ECOLI | -
RE3198A0B | 6-phospho-D-gluconate + NADP(+) => CO2 + D-ribulose 5-phosphate + NADPH | cytoplasm | 1.1.1.351, 1.1.1.44 | 6PGD_ECOLI | -